Pantothenate and CoA biosynthesis in an organism or community that the file does not name
Subsystem of iCBI665 (TrinhLab/ctherm-gem), a genome-scale metabolic model of an organism or community that the file does not name. It holds 3 reactions and 2 genes.
The model file names no subsystems; reactions are grouped by the subsystem or pathway that their identifiers have in BiGG, VMH, KEGG or MetaCyc, so a group may be only a fragment of its pathway.

reaction | equation | compartment | EC | gene rule | PMID
3 aminopropanal NAD plus oxidoreductase | 3 Aminopropanal + H2O + NAD => beta Alanine + 2 H plus + NADH | cytosol_0 | 1.2.1, 1.2.1.19, 1.2.1.3 | CLO1313_RS14795_CDS_1 | -
ATP pantothenate 4 phosphotransferase | ATP + Pantetheine => ADP + H plus + Phosphopantetheine | cytosol_0 | 2.7.1.33, 2.7.1.34 | CLO1313_RS00905_CDS_1 | -
ATP pantothenate 4 phosphotransferase | ATP + N Pantothenoylcysteine => R 4 Phosphopantothenoyl L cysteine + ADP + H plus | cytosol_0 | 2.7.1.33 | CLO1313_RS00905_CDS_1 | -

Genes: CLO1313_RS14795_CDS_1, CLO1313_RS00905_CDS_1